AGORA2 Lactobacillus paracasei subsp paracasei Lpp49: Citric acid cycle
Organism: Lactobacillus paracasei subsp paracasei Lpp49
6 reactions and 10 genes.
Reactions are grouped by the subsystem they have in other AGORA2 strains.

1. Citrate Lyase (CITL), EC 4.1.3.6
   Citrate → Acetate + Oxaloacetate  (cytoplasm)
   Genes: LPP49_RS02875 or LPP49_RS02870 or LPP49_RS02880

2. ITP oxaloacetate carboxy lyase adding ITP phosphoenolpyruvate forming, irreversible (OAACLi)
   ITP(3-) + Oxaloacetate → Carbon dioxide + IDP(3-) + Phosphoenolpyruvate  (cytoplasm)
   Genes: LPP49_RS09115 or WP_003579476.1

3. phosphoenolpyruvate carboxykinase (PPCK), EC 4.1.1.49
   ATP + Oxaloacetate → ADP + Carbon dioxide + Phosphoenolpyruvate  (cytoplasm)
   Genes: 1256213.3.2569_20.peg

4. succinate dehydrogenase (SUCD1), EC 1.3.5.2
   Flavin adenine dinucleotide oxidized + Succinate ⇌ Flavin adenine dinucleotide reduced + Fumarate  (cytoplasm)
   Genes: LPP49_RS02990

5. Fumarase (FUM), EC 4.2.1.2
   Fumarate + Water ⇌ L-malate  (cytoplasm)
   Genes: 1256213.3.1424_36.peg

6. malic enzyme (NAD) (ME1), EC 1.1.1.38
   L-malate + Nicotinamide adenine dinucleotide → Carbon dioxide + Nicotinamide adenine dinucleotide - reduced + Pyruvate  (cytoplasm)
   Genes: LPP49_RS10055 or WP_003569265.1